Cardiolipin Biosynthesis CL(i-12:0/i-13:0/a-15:0/i-14:0)[rac] (SMP0382230)

Organism: Homo sapiens
Category: Metabolite Pathway / Metabolic

Description:
Cardiolipin (CL) is an important component of the inner mitochondrial membrane where it constitutes about 20% of the total lipid composition. It is essential for the optimal function of numerous enzymes that are involved in mitochondrial energy metabolism (Wikipedia). Cardiolipin biosynthesis occurs mainly in the mitochondria, but there also exists an alternative synthesis route for CDP-diacylglycerol that takes place in the endoplasmic reticulum. This second route may supplement this pathway. All membrane-localized enzymes are coloured dark green in the image. First, dihydroxyacetone phosphate (or glycerone phosphate) from glycolysis is used by the cytosolic enzyme glycerol-3-phosphate dehydrogenase [NAD(+)] to synthesize sn-glycerol 3-phosphate. Second, the mitochondrial outer membrane enzyme glycerol-3-phosphate acyltransferase esterifies an acyl-group to the sn-1 position of sn-glycerol 3-phosphate to form 1-acyl-sn-glycerol 3-phosphate (lysophosphatidic acid or LPA). Third, the enzyme 1-acyl-sn-glycerol-3-phosphate acyltransferase converts LPA into phosphatidic acid (PA or 1,2-diacyl-sn-glycerol 3-phosphate) by esterifying an acyl-group to the sn-2 position of the glycerol backbone. PA is then transferred to the inner mitochondrial membrane to continue cardiolipin synthesis. Fourth, magnesium-dependent phosphatidate cytidylyltransferase catalyzes the conversion of PA into CDP-diacylglycerol. Fifth, CDP-diacylglycerol--glycerol-3-phosphate 3-phosphatidyltransferase synthesizes phosphatidylglycerophosphate (PGP). Sixth, phosphatidylglycerophosphatase and protein-tyrosine phosphatase dephosphorylates PGP to form phosphatidylglycerol (PG). Last, cardiolipin synthase catalyzes the synthesis of cardiolipin by transferring a phosphatidyl group from a second CDP-diacylglycerol to PG. It requires a divalent metal cation cofactor.

Reactions among these elements:
1. Dihydroxyacetone phosphate + NADH => Glycerol 3-phosphate + NAD; enzyme: Glycerol-3-phosphate dehydrogenase [NAD(+)], cytoplasmic (GPD1)
2. Isododecanoyl-CoA + Glycerol 3-phosphate => Coenzyme A + LysoPA(i-12:0/0:0); enzyme: Glycerol-3-phosphate acyltransferase (GPAM)
3. LysoPA(i-12:0/0:0) + Isotridecanoyl-CoA => PA(i-12:0/i-13:0) + Coenzyme A; enzyme: 1-Acyl-sn-glycerol-3-phosphate acyltransferase epsilon (AGPAT5)
4. Cytidine triphosphate + PA(i-12:0/i-13:0) => Pyrophosphate + CDP-DG(i-12:0/i-13:0); enzyme: Phosphatidate cytidylyltransferase 2 (CDS2)
5. CDP-DG(i-12:0/i-13:0) + Glycerol 3-phosphate => PGP(i-12:0/i-13:0) + Cytidine monophosphate; enzyme: CDP-diacylglycerol--glycerol-3-phosphate 3-phosphatidyltransferase, mitochondrial (PGS1)

Proteins:
Glycerol-3-phosphate dehydrogenase [NAD(+)], cytoplasmic (GPD1, P21695); 1-Acyl-sn-glycerol-3-phosphate acyltransferase epsilon (AGPAT5, Q9NUQ2); Phosphatidate cytidylyltransferase 2 (CDS2, O95674); CDP-diacylglycerol--glycerol-3-phosphate 3-phosphatidyltransferase, mitochondrial (PGS1, Q32NB8); Phosphatidylglycerophosphatase and protein-tyrosine phosphatase 1 (PTPMT1, Q8WUK0); Cardiolipin synthase (CRLS1, Q9UJA2); Glycerol-3-phosphate acyltransferase

Genes in the diagram:
GPAM

Metabolites:
CDP-DG(a-15:0/i-14:0); CDP-DG(i-12:0/i-13:0); Coenzyme A; Cytidine monophosphate; Cytidine triphosphate; Dihydroxyacetone phosphate; Glycerol 3-phosphate; Hydrogen Ion; Isododecanoyl-CoA; Isotridecanoyl-CoA; LysoPA(i-12:0/0:0); NAD; NADH; PA(i-12:0/i-13:0); PG(16:0/16:0); PGP(i-12:0/i-13:0); Phosphate; Pyrophosphate; Water

References:
PMID 16678169, PMID 21173190, PMID 22409430, PMID 18238778, PMID 16460752, PMID 24549054, PMID 7772607, PMID 14702039, PMID 17974005